981333.9 (emmamglass/ProbioticsAndWomensHealth): Glycolysis / Gluconeogenesis
Organism: Acinetobacter parvus DSM 16617 = CIP 108168
21 reactions and 37 genes.
The model file names no subsystems; reactions are grouped by the subsystem or pathway that their identifiers have in BiGG, VMH, KEGG or MetaCyc, so a group may be only a fragment of its pathway.
Gene identifiers with a prefix, such as bce:BC3745, appear to be sequence matches in KEGG and can belong to other species.

1. 2-Phospho-D-glycerate 2,3-phosphomutase, EC 5.4.2.1, 5.4.2.11, 5.4.2.12
   3-Phosphoglycerate <=> 2-Phospho-D-glycerate  (cytosol)
   Genes: bce:BC3745 or ahl:AHTJS_15330

2. 14-3-2-protein, EC 4.2.1.11
   2-Phospho-D-glycerate <=> H2O + Phosphoenolpyruvate  (cytosol)
   Genes: aug:URS_2839

3. Gtp:Oxaloacetate Carboxy-Lyase (Adding Gtp;Phosphoenolpyruvate-Forming), EC 4.1.1.32
   Oxaloacetate + GTP <=> CO2 + GDP + Phosphoenolpyruvate  (cytosol)
   Genes: ahl:AHTJS_11470

4. ALCOHOL-DEHYDROG-RXN, EC 1.1.1.1, 1.1.1.71
   Ethanol + NAD <=> Acetaldehyde + NADH + H+  (cytosol)
   Genes: reh:H16_B1699 or scl:sce0475 or ret:RHE_CH00460 or ajn:BVL33_08680 or ads:FPL17_06590 or ahl:AHTJS_03930 or bcg:BCG9842_B1741 or ajn:BVL33_10015 or bcx:BCA_3586 or hya:HY04AAS1_1631

5. Aldehyde Dehydrogenase, Putative (Aldh), EC 1.2.1.3, 1.2.1.5
   H2O + NAD + Acetaldehyde <=> NADH + Acetate + 2 H+  (cytosol)
   Genes: sld:T261_0279 or bxe:Bxe_A0172

6. Acetyl-Coa Synthetase, EC 6.2.1.1
   ATP + CoA + Acetate => PPi + AMP + Acetyl-CoA + H+  (cytosol)
   Genes: ads:FPL17_15245

7. DIHYDLIPACETRANS-RXN, EC 2.3.1.12
   Acetyl-CoA + Dihydrolipoamide <=> S-Acetyldihydrolipoamide + CoA  (cytosol)
   Genes: ajn:BVL33_02185 or vmo:VMUT_1161

8. 2-(alpha-Hydroxyethyl)thiamine diphosphate:lipoamide, EC 1.2.4.1
   Lipoamide + 2-Hydroxyethyl-ThPP <=> TPP + S-Acetyldihydrolipoamide  (cytosol)
   Genes: ajn:BVL33_02180

9. pyruvate dehydrogenase E1 component alpha subunit, EC 1.2.4.1, 2.2.1.6, 4.1.1.1
   Pyruvate + TPP + H+ => CO2 + 2-Hydroxyethyl-ThPP  (cytosol)
   Genes: ads:FPL17_11510 or ahl:AHTJS_13815 or ajn:BVL33_02180

10. Aldehyde Dehydrogenase, Putative / Antiquitin, Putative, EC 1.2.1.3, 1.2.1.4, 1.2.1.5
   H2O + NADP + Acetaldehyde <=> NADPH + Acetate + 2 H+  (cytosol)
   Genes: ahl:AHTJS_11735

11. 1,6-Diphosphofructose aldolase, EC 4.1.2.13
   1,6-di-O-phosphonato-beta-D-fructofuranose <=> Glycerone-phosphate + Glyceraldehyde3-phosphate  (cytosol)
   Genes: ahl:AHTJS_08770

12. Triosephosphate Isomerase, EC 5.3.1.1
   Glyceraldehyde3-phosphate <=> Glycerone-phosphate  (cytosol)
   Genes: ahl:AHTJS_14845

13. 3-phosphoglyceraldehyde dehydrogenase, EC 1.2.1.12, 1.2.1.59
   NAD + Phosphate + Glyceraldehyde3-phosphate <=> NADH + H+ + 1,3-Bisphospho-D-glycerate  (cytosol)
   Genes: ads:FPL17_01280 or ahl:AHTJS_09905

14. 3-PGK, EC 2.7.2.3
   ATP + 3-Phosphoglycerate <=> 1,3-Bisphospho-D-glycerate + ADP  (cytosol)
   Genes: dsd:GD606_04755 or ajn:BVL33_11650

15. Enzyme N6-(Dihydrolipoyl)Lysine:Nad+ Oxidoreductase; Dihydrolipoyl Dehydrogenase, EC 1.8.1.4
   Dihydrolipoamide-E + NAD <=> NADH + H+ + Enzyme N6-(lipoyl)lysine  (cytosol)
   Genes: ahl:AHTJS_04040

16. Phosphoglucomutase, EC 5.4.2.2, 5.4.2.5
   Glucose-1-phosphate <=> D-glucose-6-phosphate  (cytosol)
   Genes: stur:STURON_00823 or ads:FPL17_09820

17. Glucose-6-Phosphate Isomerase, EC 5.1.3.15, 5.3.1.9
   D-glucose-6-phosphate <=> beta-D-Glucose 6-phosphate  (cytosol)
   Genes: stek:AXG53_18125 or xhy:FZ025_07170 or ads:FPL17_13870 or splb:SFPGR_17730

18. Glucose-6-Phosphate Isomerase, EC 5.3.1.9
   beta-D-Glucose 6-phosphate <=> D-fructose-6-phosphate  (cytosol)
   Genes: ads:FPL17_13870

19. D-fructose 1,6-diphosphatase, EC 3.1.3.11
   H2O + 1,6-di-O-phosphonato-beta-D-fructofuranose <=> 6-O-phosphonato-beta-D-fructofuranose + Phosphate  (cytosol)
   Genes: ads:FPL17_08330

20. RXN-6182, EC 5.3.1.9
   6-O-phosphonato-alpha-D-glucopyranose <=> 6-O-phosphonato-beta-D-fructofuranose  (cytosol)
   Genes: ads:FPL17_13870

21. Itp:Oxaloacetate Carboxy-Lyase (Adding Itp; Phosphoenolpyruvate-Forming), EC 4.1.1.32
   Oxaloacetate + ITP => IDP + CO2 + Phosphoenolpyruvate  (cytosol)
   Genes: ahl:AHTJS_11470

Genes: bce:BC3745, ahl:AHTJS_15330, reh:H16_B1699, scl:sce0475, ret:RHE_CH00460, ajn:BVL33_08680, ads:FPL17_06590, ahl:AHTJS_03930, bcg:BCG9842_B1741, ajn:BVL33_10015, bcx:BCA_3586, hya:HY04AAS1_1631, ads:FPL17_11510, ahl:AHTJS_13815, ajn:BVL33_02180, stek:AXG53_18125, xhy:FZ025_07170, ads:FPL17_13870, splb:SFPGR_17730, ahl:AHTJS_08770, ahl:AHTJS_04040, dsd:GD606_04755, ajn:BVL33_11650, ads:FPL17_01280, ahl:AHTJS_09905, stur:STURON_00823, ads:FPL17_09820, ads:FPL17_08330, aug:URS_2839, ahl:AHTJS_11470, ahl:AHTJS_14845, ads:FPL17_15245, ajn:BVL33_02185, vmo:VMUT_1161, sld:T261_0279, bxe:Bxe_A0172, ahl:AHTJS_11735